Fatty acid metabolism - Microvirga lotononidis
KEGG pathway mld01212
Organism: Microvirga lotononidis (Prokaryotes > Bacteria > Alphaproteobacteria > Microvirga)
The steps and any description are KEGG's general ones. This genome's genes are matched to them by orthology.
Class: Pathway map

Fatty acid biosynthesis, elongation (module M00083, complete in this genome)
1. Acetyl-[acyl-carrier protein] + Malonyl-[acyl-carrier protein] => Acetoacetyl-[acp]. Acetyl-[acyl-carrier protein] + Malonyl-[acyl-carrier protein] <=> Acetoacetyl-[acp] + CO2 + Acyl-carrier protein (R04355, EC 2.3.1.179, 2.3.1.41). Catalysed by 3-oxoacyl-[acyl-carrier-protein] synthase I: fabB (U0023_07940); 3-oxoacyl-[acyl-carrier-protein] synthase II: fabF (U0023_00310), U0023_09115, U0023_09120.
2. Acetoacetyl-[acp] => (3R)-3-Hydroxybutanoyl-[acyl-carrier protein]. (3R)-3-Hydroxybutanoyl-[acyl-carrier protein] + NADP+ <=> Acetoacetyl-[acp] + NADPH + H+ (R04533, EC 1.1.1.100). Catalysed by 3-oxoacyl-[acyl-carrier protein] reductase: fabG (U0023_00320), U0023_09125, U0023_10765, U0023_15440, U0023_17905, U0023_18620, U0023_25245, U0023_25255, U0023_32300.
3. (3R)-3-Hydroxybutanoyl-[acyl-carrier protein] => But-2-enoyl-[acyl-carrier protein]. (3R)-3-Hydroxybutanoyl-[acyl-carrier protein] <=> But-2-enoyl-[acyl-carrier protein] + H2O (R04428, EC 4.2.1.59). Catalysed by 3-hydroxyacyl-[acyl-carrier protein] dehydratase / trans-2-decenoyl-[acyl-carrier protein] isomerase: fabA (U0023_07935); 3-hydroxyacyl-[acyl-carrier-protein] dehydratase: U0023_09110, fabZ (U0023_20545).
4. But-2-enoyl-[acyl-carrier protein] => Butyryl-[acp]. Butyryl-[acp] + NAD+ <=> But-2-enoyl-[acyl-carrier protein] + NADH + H+ (R04429, EC 1.3.1.9). Catalysed by enoyl-[acyl-carrier protein] reductase I: fabI (U0023_07945), fabI (U0023_15095), fabI (U0023_21870). Alternatively: Butyryl-[acp] + NADP+ <=> But-2-enoyl-[acyl-carrier protein] + NADPH + H+ (R04430, EC 1.3.1.10). Catalysed by enoyl-[acyl-carrier protein] reductase I: fabI.
5. Butyryl-[acp] + Malonyl-[acyl-carrier protein] => 3-Oxohexanoyl-[acp]. Butyryl-[acp] + Malonyl-[acyl-carrier protein] <=> 3-Oxohexanoyl-[acp] + CO2 + Acyl-carrier protein (R04952, EC 2.3.1.179, 2.3.1.41). Catalysed by 3-oxoacyl-[acyl-carrier-protein] synthase I: fabB; 3-oxoacyl-[acyl-carrier-protein] synthase II: fabF, U0023_09115, U0023_09120.
6. 3-Oxohexanoyl-[acp] => (3R)-3-Hydroxyhexanoyl-[acyl-carrier protein]. (3R)-3-Hydroxyhexanoyl-[acyl-carrier protein] + NADP+ <=> 3-Oxohexanoyl-[acp] + NADPH + H+ (R04953, EC 1.1.1.100). Catalysed by 3-oxoacyl-[acyl-carrier protein] reductase: fabG, U0023_09125, U0023_10765, U0023_15440, U0023_17905, U0023_18620, U0023_25245, U0023_25255, U0023_32300.
7. (3R)-3-Hydroxyhexanoyl-[acyl-carrier protein] => trans-Hex-2-enoyl-[acp]. (3R)-3-Hydroxyhexanoyl-[acyl-carrier protein] <=> trans-Hex-2-enoyl-[acp] + H2O (R04954, EC 4.2.1.59). Catalysed by 3-hydroxyacyl-[acyl-carrier protein] dehydratase / trans-2-decenoyl-[acyl-carrier protein] isomerase: fabA; 3-hydroxyacyl-[acyl-carrier-protein] dehydratase: U0023_09110, fabZ.
8. trans-Hex-2-enoyl-[acp] => Hexanoyl-[acp]. Hexanoyl-[acp] + NAD+ <=> trans-Hex-2-enoyl-[acp] + NADH + H+ (R04955, EC 1.3.1.9). Catalysed by enoyl-[acyl-carrier protein] reductase I: fabI. Alternatively: Hexanoyl-[acp] + NADP+ <=> trans-Hex-2-enoyl-[acp] + NADPH + H+ (R04956, EC 1.3.1.10). Catalysed by enoyl-[acyl-carrier protein] reductase I: fabI.
9. Hexanoyl-[acp] + Malonyl-[acyl-carrier protein] => 3-Oxooctanoyl-[acp]. Hexanoyl-[acp] + Malonyl-[acyl-carrier protein] <=> 3-Oxooctanoyl-[acp] + CO2 + Acyl-carrier protein (R04957, EC 2.3.1.179, 2.3.1.41). Catalysed by 3-oxoacyl-[acyl-carrier-protein] synthase I: fabB; 3-oxoacyl-[acyl-carrier-protein] synthase II: fabF, U0023_09115, U0023_09120.
10. 3-Oxooctanoyl-[acp] => (3R)-3-Hydroxyoctanoyl-[acyl-carrier protein]. (3R)-3-Hydroxyoctanoyl-[acyl-carrier protein] + NADP+ <=> 3-Oxooctanoyl-[acp] + NADPH + H+ (R04536, EC 1.1.1.100). Catalysed by 3-oxoacyl-[acyl-carrier protein] reductase: fabG, U0023_09125, U0023_10765, U0023_15440, U0023_17905, U0023_18620, U0023_25245, U0023_25255, U0023_32300.
11. (3R)-3-Hydroxyoctanoyl-[acyl-carrier protein] => trans-Oct-2-enoyl-[acp]. (3R)-3-Hydroxyoctanoyl-[acyl-carrier protein] <=> trans-Oct-2-enoyl-[acp] + H2O (R04537, EC 4.2.1.59). Catalysed by 3-hydroxyacyl-[acyl-carrier protein] dehydratase / trans-2-decenoyl-[acyl-carrier protein] isomerase: fabA; 3-hydroxyacyl-[acyl-carrier-protein] dehydratase: U0023_09110, fabZ.
12. trans-Oct-2-enoyl-[acp] => Octanoyl-[acp]. Octanoyl-[acp] + NAD+ <=> trans-Oct-2-enoyl-[acp] + NADH + H+ (R04958, EC 1.3.1.9). Catalysed by enoyl-[acyl-carrier protein] reductase I: fabI. Alternatively: Octanoyl-[acp] + NADP+ <=> trans-Oct-2-enoyl-[acp] + NADPH + H+ (R04959, EC 1.3.1.10). Catalysed by enoyl-[acyl-carrier protein] reductase I: fabI.
13. Octanoyl-[acp] + Malonyl-[acyl-carrier protein] => 3-Oxodecanoyl-[acp]. Octanoyl-[acp] + Malonyl-[acyl-carrier protein] <=> 3-Oxodecanoyl-[acp] + CO2 + Acyl-carrier protein (R04960, EC 2.3.1.179, 2.3.1.41). Catalysed by 3-oxoacyl-[acyl-carrier-protein] synthase I: fabB; 3-oxoacyl-[acyl-carrier-protein] synthase II: fabF, U0023_09115, U0023_09120.
14. 3-Oxodecanoyl-[acp] => (3R)-3-Hydroxydecanoyl-[acyl-carrier protein]. (3R)-3-Hydroxydecanoyl-[acyl-carrier protein] + NADP+ <=> 3-Oxodecanoyl-[acp] + NADPH (R04534, EC 1.1.1.100). Catalysed by 3-oxoacyl-[acyl-carrier protein] reductase: fabG, U0023_09125, U0023_10765, U0023_15440, U0023_17905, U0023_18620, U0023_25245, U0023_25255, U0023_32300.
15. (3R)-3-Hydroxydecanoyl-[acyl-carrier protein] => trans-Dec-2-enoyl-[acp]. (3R)-3-Hydroxydecanoyl-[acyl-carrier protein] <=> trans-Dec-2-enoyl-[acp] + H2O (R04535, EC 4.2.1.59). Catalysed by 3-hydroxyacyl-[acyl-carrier protein] dehydratase / trans-2-decenoyl-[acyl-carrier protein] isomerase: fabA; 3-hydroxyacyl-[acyl-carrier-protein] dehydratase: U0023_09110, fabZ.
16. trans-Dec-2-enoyl-[acp] => Decanoyl-[acp]. Decanoyl-[acp] + NAD+ <=> trans-Dec-2-enoyl-[acp] + NADH + H+ (R04961, EC 1.3.1.9). Catalysed by enoyl-[acyl-carrier protein] reductase I: fabI. Alternatively: Decanoyl-[acp] + NADP+ <=> trans-Dec-2-enoyl-[acp] + NADPH + H+ (R04962, EC 1.3.1.10). Catalysed by enoyl-[acyl-carrier protein] reductase I: fabI.
17. Decanoyl-[acp] + Malonyl-[acyl-carrier protein] => 3-Oxododecanoyl-[acp]. Decanoyl-[acp] + Malonyl-[acyl-carrier protein] <=> 3-Oxododecanoyl-[acp] + CO2 + Acyl-carrier protein (R04963, EC 2.3.1.179, 2.3.1.41). Catalysed by 3-oxoacyl-[acyl-carrier-protein] synthase I: fabB; 3-oxoacyl-[acyl-carrier-protein] synthase II: fabF, U0023_09115, U0023_09120.
18. 3-Oxododecanoyl-[acp] => (3R)-3-Hydroxydodecanoyl-[acyl-carrier protein]. (3R)-3-Hydroxydodecanoyl-[acyl-carrier protein] + NADP+ <=> 3-Oxododecanoyl-[acp] + NADPH + H+ (R04964, EC 1.1.1.100). Catalysed by 3-oxoacyl-[acyl-carrier protein] reductase: fabG, U0023_09125, U0023_10765, U0023_15440, U0023_17905, U0023_18620, U0023_25245, U0023_25255, U0023_32300.
19. (3R)-3-Hydroxydodecanoyl-[acyl-carrier protein] => trans-Dodec-2-enoyl-[acp]. (3R)-3-Hydroxydodecanoyl-[acyl-carrier protein] <=> trans-Dodec-2-enoyl-[acp] + H2O (R04965, EC 4.2.1.59). Catalysed by 3-hydroxyacyl-[acyl-carrier protein] dehydratase / trans-2-decenoyl-[acyl-carrier protein] isomerase: fabA; 3-hydroxyacyl-[acyl-carrier-protein] dehydratase: U0023_09110, fabZ.
20. trans-Dodec-2-enoyl-[acp] => Dodecanoyl-[acyl-carrier protein]. Dodecanoyl-[acyl-carrier protein] + NAD+ <=> trans-Dodec-2-enoyl-[acp] + NADH + H+ (R04724, EC 1.3.1.9). Catalysed by enoyl-[acyl-carrier protein] reductase I: fabI. Alternatively: Dodecanoyl-[acyl-carrier protein] + NADP+ <=> trans-Dodec-2-enoyl-[acp] + NADPH + H+ (R04725, EC 1.3.1.10). Catalysed by enoyl-[acyl-carrier protein] reductase I: fabI.
21. Dodecanoyl-[acyl-carrier protein] + Malonyl-[acyl-carrier protein] => 3-Oxotetradecanoyl-[acp]. Dodecanoyl-[acyl-carrier protein] + Malonyl-[acyl-carrier protein] <=> 3-Oxotetradecanoyl-[acp] + CO2 + Acyl-carrier protein (R04726, EC 2.3.1.179, 2.3.1.41). Catalysed by 3-oxoacyl-[acyl-carrier-protein] synthase I: fabB; 3-oxoacyl-[acyl-carrier-protein] synthase II: fabF, U0023_09115, U0023_09120.
22. 3-Oxotetradecanoyl-[acp] => (3R)-3-Hydroxytetradecanoyl-[acyl-carrier protein]. (3R)-3-Hydroxytetradecanoyl-[acyl-carrier protein] + NADP+ <=> 3-Oxotetradecanoyl-[acp] + NADPH + H+ (R04566, EC 1.1.1.100). Catalysed by 3-oxoacyl-[acyl-carrier protein] reductase: fabG, U0023_09125, U0023_10765, U0023_15440, U0023_17905, U0023_18620, U0023_25245, U0023_25255, U0023_32300.
23. (3R)-3-Hydroxytetradecanoyl-[acyl-carrier protein] => trans-Tetradec-2-enoyl-[acp]. (3R)-3-Hydroxytetradecanoyl-[acyl-carrier protein] <=> trans-Tetradec-2-enoyl-[acp] + H2O (R04568, EC 4.2.1.59). Catalysed by 3-hydroxyacyl-[acyl-carrier protein] dehydratase / trans-2-decenoyl-[acyl-carrier protein] isomerase: fabA; 3-hydroxyacyl-[acyl-carrier-protein] dehydratase: U0023_09110, fabZ.
24. trans-Tetradec-2-enoyl-[acp] => Tetradecanoyl-[acp]. Tetradecanoyl-[acp] + NAD+ <=> trans-Tetradec-2-enoyl-[acp] + NADH + H+ (R04966, EC 1.3.1.9). Catalysed by enoyl-[acyl-carrier protein] reductase I: fabI. Alternatively: Tetradecanoyl-[acp] + NADP+ <=> trans-Tetradec-2-enoyl-[acp] + NADPH + H+ (R04967, EC 1.3.1.10). Catalysed by enoyl-[acyl-carrier protein] reductase I: fabI.
25. Tetradecanoyl-[acp] + Malonyl-[acyl-carrier protein] => 3-Oxohexadecanoyl-[acp]. Tetradecanoyl-[acp] + Malonyl-[acyl-carrier protein] <=> 3-Oxohexadecanoyl-[acp] + CO2 + Acyl-carrier protein (R04968, EC 2.3.1.179, 2.3.1.41). Catalysed by 3-oxoacyl-[acyl-carrier-protein] synthase I: fabB; 3-oxoacyl-[acyl-carrier-protein] synthase II: fabF, U0023_09115, U0023_09120.
26. 3-Oxohexadecanoyl-[acp] => (3R)-3-Hydroxypalmitoyl-[acyl-carrier protein]. (3R)-3-Hydroxypalmitoyl-[acyl-carrier protein] + NADP+ <=> 3-Oxohexadecanoyl-[acp] + NADPH + H+ (R04543, EC 1.1.1.100). Catalysed by 3-oxoacyl-[acyl-carrier protein] reductase: fabG, U0023_09125, U0023_10765, U0023_15440, U0023_17905, U0023_18620, U0023_25245, U0023_25255, U0023_32300.
27. (3R)-3-Hydroxypalmitoyl-[acyl-carrier protein] => trans-Hexadec-2-enoyl-[acp]. (3R)-3-Hydroxypalmitoyl-[acyl-carrier protein] <=> trans-Hexadec-2-enoyl-[acp] + H2O (R04544, EC 4.2.1.59). Catalysed by 3-hydroxyacyl-[acyl-carrier protein] dehydratase / trans-2-decenoyl-[acyl-carrier protein] isomerase: fabA; 3-hydroxyacyl-[acyl-carrier-protein] dehydratase: U0023_09110, fabZ.
28. trans-Hexadec-2-enoyl-[acp] => Hexadecanoyl-[acp]. Hexadecanoyl-[acp] + NAD+ <=> trans-Hexadec-2-enoyl-[acp] + NADH + H+ (R04969, EC 1.3.1.9). Catalysed by enoyl-[acyl-carrier protein] reductase I: fabI. Alternatively: Hexadecanoyl-[acp] + NADP+ <=> trans-Hexadec-2-enoyl-[acp] + NADPH + H+ (R04970, EC 1.3.1.10). Catalysed by enoyl-[acyl-carrier protein] reductase I: fabI.

Fatty acid biosynthesis, initiation (module M00082, complete in this genome)
1. Acetyl-CoA => Malonyl-CoA. ATP + Acetyl-CoA + HCO3- <=> ADP + Orthophosphate + Malonyl-CoA (R00742, EC 6.4.1.2). Catalysed by acetyl-CoA carboxylase, biotin carboxylase subunit: accC (U0023_21635); acetyl-CoA carboxylase carboxyl transferase subunit alpha: U0023_10425; acetyl-CoA carboxylase carboxyl transferase subunit beta: accD (U0023_07480); acetyl-CoA carboxylase biotin carboxyl carrier protein: accB (U0023_21630).
2. Malonyl-CoA => Malonyl-[acyl-carrier protein]. Malonyl-CoA + Acyl-carrier protein <=> CoA + Malonyl-[acyl-carrier protein] (R01626, EC 2.3.1.39). Catalysed by [acyl-carrier-protein] S-malonyltransferase: fabD (U0023_00325).
3. From the substrate of step 1: Acetyl-CoA => Acetyl-[acyl-carrier protein]. Reaction R01624. No gene is listed for this step.
4. Acetyl-[acyl-carrier protein] + Malonyl-[acyl-carrier protein] => Acetoacetyl-[acp]. Reaction R04355 (fabB, fabF, U0023_09115, U0023_09120), as in step 1 of module M00083.
Alternative to steps 3-4: Acetyl-CoA + Malonyl-[acyl-carrier protein] => Acetoacetyl-[acp]. Acetyl-CoA + Malonyl-[acyl-carrier protein] <=> Acetoacetyl-[acp] + CoA + CO2 (R10707, EC 2.3.1.180). Catalysed by 3-oxoacyl-[acyl-carrier-protein] synthase III: U0023_15430, U0023_20730, U0023_27105.

beta-Oxidation (module M00087, partly present)
1. Palmitoyl-CoA => trans-Hexadec-2-enoyl-CoA. Palmitoyl-CoA + FAD <=> trans-Hexadec-2-enoyl-CoA + FADH2 (R01279, EC 1.3.8.7). Catalysed by acyl-CoA dehydrogenase: U0023_01020, U0023_19730.
2. trans-Hexadec-2-enoyl-CoA <=> (S)-3-Hydroxyhexadecanoyl-CoA. (S)-3-Hydroxyhexadecanoyl-CoA <=> trans-Hexadec-2-enoyl-CoA + H2O (R04738, EC 4.2.1.17). Catalysed by enoyl-CoA hydratase: U0023_07605; 3-hydroxyacyl-CoA dehydrogenase / enoyl-CoA hydratase / 3-hydroxybutyryl-CoA epimerase: U0023_12495.
3. (S)-3-Hydroxyhexadecanoyl-CoA <=> 3-Oxopalmitoyl-CoA. (S)-3-Hydroxyhexadecanoyl-CoA + NAD+ <=> 3-Oxopalmitoyl-CoA + NADH + H+ (R04737, EC 1.1.1.35). Catalysed by 3-hydroxyacyl-CoA dehydrogenase / enoyl-CoA hydratase / 3-hydroxybutyryl-CoA epimerase: U0023_12495; 3-hydroxyacyl-CoA dehydrogenase: U0023_11305.
4. 3-Oxopalmitoyl-CoA <=> Tetradecanoyl-CoA + Acetyl-CoA. Reaction R03991. No gene is listed for this step.
5. Tetradecanoyl-CoA => trans-Tetradec-2-enoyl-CoA. Tetradecanoyl-CoA + FAD <=> trans-Tetradec-2-enoyl-CoA + FADH2 (R03990, EC 1.3.8.7). Catalysed by acyl-CoA dehydrogenase: U0023_01020, U0023_19730.
6. trans-Tetradec-2-enoyl-CoA <=> (S)-3-Hydroxytetradecanoyl-CoA. (S)-3-Hydroxytetradecanoyl-CoA <=> trans-Tetradec-2-enoyl-CoA + H2O (R04740, EC 4.2.1.17). Catalysed by enoyl-CoA hydratase: U0023_07605; 3-hydroxyacyl-CoA dehydrogenase / enoyl-CoA hydratase / 3-hydroxybutyryl-CoA epimerase: U0023_12495.
7. (S)-3-Hydroxytetradecanoyl-CoA <=> 3-Oxotetradecanoyl-CoA. (S)-3-Hydroxytetradecanoyl-CoA + NAD+ <=> 3-Oxotetradecanoyl-CoA + NADH (R04739, EC 1.1.1.35). Catalysed by 3-hydroxyacyl-CoA dehydrogenase / enoyl-CoA hydratase / 3-hydroxybutyryl-CoA epimerase: U0023_12495; 3-hydroxyacyl-CoA dehydrogenase: U0023_11305.
8. 3-Oxotetradecanoyl-CoA <=> Lauroyl-CoA + Acetyl-CoA. Reaction R03858. No gene is listed for this step.
9. Lauroyl-CoA => 2-trans-Dodecenoyl-CoA. Lauroyl-CoA + FAD <=> 2-trans-Dodecenoyl-CoA + FADH2 (R03857, EC 1.3.8.7). Catalysed by acyl-CoA dehydrogenase: U0023_01020, U0023_19730.
10. 2-trans-Dodecenoyl-CoA <=> (S)-3-Hydroxydodecanoyl-CoA. (S)-3-Hydroxydodecanoyl-CoA <=> 2-trans-Dodecenoyl-CoA + H2O (R04170, EC 4.2.1.17). Catalysed by enoyl-CoA hydratase: U0023_07605; 3-hydroxyacyl-CoA dehydrogenase / enoyl-CoA hydratase / 3-hydroxybutyryl-CoA epimerase: U0023_12495.
11. (S)-3-Hydroxydodecanoyl-CoA <=> 3-Oxododecanoyl-CoA. (S)-3-Hydroxydodecanoyl-CoA + NAD+ <=> 3-Oxododecanoyl-CoA + NADH + H+ (R04741, EC 1.1.1.35). Catalysed by 3-hydroxyacyl-CoA dehydrogenase / enoyl-CoA hydratase / 3-hydroxybutyryl-CoA epimerase: U0023_12495; 3-hydroxyacyl-CoA dehydrogenase: U0023_11305.
12. 3-Oxododecanoyl-CoA <=> Decanoyl-CoA + Acetyl-CoA. Reaction R04742. No gene is listed for this step.
13. Decanoyl-CoA => trans-Dec-2-enoyl-CoA. Decanoyl-CoA + FAD <=> trans-Dec-2-enoyl-CoA + FADH2 (R04754, EC 1.3.8.7). Catalysed by acyl-CoA dehydrogenase: U0023_01020, U0023_19730.
14. trans-Dec-2-enoyl-CoA <=> (S)-Hydroxydecanoyl-CoA. (S)-Hydroxydecanoyl-CoA <=> trans-Dec-2-enoyl-CoA + H2O (R04744, EC 4.2.1.17). Catalysed by enoyl-CoA hydratase: U0023_07605; 3-hydroxyacyl-CoA dehydrogenase / enoyl-CoA hydratase / 3-hydroxybutyryl-CoA epimerase: U0023_12495.
15. (S)-Hydroxydecanoyl-CoA <=> 3-Oxodecanoyl-CoA. (S)-Hydroxydecanoyl-CoA + NAD+ <=> 3-Oxodecanoyl-CoA + NADH + H+ (R04743, EC 1.1.1.35). Catalysed by 3-hydroxyacyl-CoA dehydrogenase: U0023_11305.
16. 3-Oxodecanoyl-CoA <=> Octanoyl-CoA + Acetyl-CoA. Reaction R03778. No gene is listed for this step.
17. Octanoyl-CoA => trans-Oct-2-enoyl-CoA. Octanoyl-CoA + FAD <=> trans-Oct-2-enoyl-CoA + FADH2 (R03777, EC 1.3.8.7). Catalysed by acyl-CoA dehydrogenase: U0023_01020, U0023_19730.
18. trans-Oct-2-enoyl-CoA <=> (S)-3-Hydroxyoctanoyl-CoA. (S)-3-Hydroxyoctanoyl-CoA <=> trans-Oct-2-enoyl-CoA + H2O (R04746, EC 4.2.1.17). Catalysed by enoyl-CoA hydratase: U0023_07605; 3-hydroxyacyl-CoA dehydrogenase / enoyl-CoA hydratase / 3-hydroxybutyryl-CoA epimerase: U0023_12495.
19. (S)-3-Hydroxyoctanoyl-CoA <=> 3-Oxooctanoyl-CoA. (S)-3-Hydroxyoctanoyl-CoA + NAD+ <=> 3-Oxooctanoyl-CoA + NADH + H+ (R04745, EC 1.1.1.35). Catalysed by 3-hydroxyacyl-CoA dehydrogenase / enoyl-CoA hydratase / 3-hydroxybutyryl-CoA epimerase: U0023_12495; 3-hydroxyacyl-CoA dehydrogenase: U0023_11305.
20. 3-Oxooctanoyl-CoA <=> Hexanoyl-CoA + Acetyl-CoA. Reaction R04747. No gene is listed for this step.
21. Hexanoyl-CoA => trans-Hex-2-enoyl-CoA. Hexanoyl-CoA + FAD <=> trans-Hex-2-enoyl-CoA + FADH2 (R04751, EC 1.3.8.7). Catalysed by acyl-CoA dehydrogenase: U0023_01020, U0023_19730.
22. trans-Hex-2-enoyl-CoA <=> (S)-Hydroxyhexanoyl-CoA. (S)-Hydroxyhexanoyl-CoA <=> trans-Hex-2-enoyl-CoA + H2O (R04749, EC 4.2.1.17). Catalysed by enoyl-CoA hydratase: U0023_07605; 3-hydroxyacyl-CoA dehydrogenase / enoyl-CoA hydratase / 3-hydroxybutyryl-CoA epimerase: U0023_12495.
23. (S)-Hydroxyhexanoyl-CoA <=> 3-Oxohexanoyl-CoA. (S)-Hydroxyhexanoyl-CoA + NAD+ <=> 3-Oxohexanoyl-CoA + NADH + H+ (R04748, EC 1.1.1.35). Catalysed by 3-hydroxyacyl-CoA dehydrogenase / enoyl-CoA hydratase / 3-hydroxybutyryl-CoA epimerase: U0023_12495; 3-hydroxyacyl-CoA dehydrogenase: U0023_11305.
24. 3-Oxohexanoyl-CoA <=> Butanoyl-CoA + Acetyl-CoA. Acetyl-CoA + Butanoyl-CoA <=> CoA + 3-Oxohexanoyl-CoA (R01177, EC 2.3.1.9). Catalysed by acetyl-CoA C-acetyltransferase: U0023_09870, U0023_10460, U0023_12490, U0023_32340.
25. Butanoyl-CoA <=> Crotonoyl-CoA. Butanoyl-CoA + FAD <=> FADH2 + Crotonoyl-CoA (R01175, EC 1.3.8.7). Catalysed by acyl-CoA dehydrogenase: U0023_01020, U0023_19730.
26. Crotonoyl-CoA <=> (S)-3-Hydroxybutanoyl-CoA. (S)-3-Hydroxybutanoyl-CoA <=> Crotonoyl-CoA + H2O (R03026, EC 4.2.1.17). Catalysed by enoyl-CoA hydratase: U0023_07605; 3-hydroxyacyl-CoA dehydrogenase / enoyl-CoA hydratase / 3-hydroxybutyryl-CoA epimerase: U0023_12495.
27. (S)-3-Hydroxybutanoyl-CoA <=> Acetoacetyl-CoA. (S)-3-Hydroxybutanoyl-CoA + NAD+ <=> Acetoacetyl-CoA + NADH + H+ (R01975, EC 1.1.1.35). Catalysed by 3-hydroxyacyl-CoA dehydrogenase / enoyl-CoA hydratase / 3-hydroxybutyryl-CoA epimerase: U0023_12495; 3-hydroxyacyl-CoA dehydrogenase: U0023_11305.
28. Acetoacetyl-CoA <=> Acetyl-CoA. 2 Acetyl-CoA <=> CoA + Acetoacetyl-CoA (R00238, EC 2.3.1.9). Catalysed by acetyl-CoA C-acetyltransferase: U0023_09870, U0023_10460, U0023_12490, U0023_32340.

Further reactions
Hexadecanoic acid => Palmitoyl-CoA. ATP + Hexadecanoic acid + CoA <=> AMP + Palmitoyl-CoA + Diphosphate (R01280, EC 6.2.1.3). Catalysed by long-chain-fatty-acid---CoA ligase: U0023_14055, U0023_23165.
Hexadecanoyl-[acp] => 3-Oxostearoyl-[acp]. Hexadecanoyl-[acp] + Malonyl-[acyl-carrier protein] <=> 3-Oxostearoyl-[acp] + Acyl-carrier protein + CO2 (R07762, EC 2.3.1.179, 2.3.1.41). Catalysed by 3-oxoacyl-[acyl-carrier-protein] synthase I: fabB; 3-oxoacyl-[acyl-carrier-protein] synthase II: fabF, U0023_09115, U0023_09120.
3-Oxostearoyl-[acp] => (3R)-3-Hydroxyoctadecanoyl-[acyl-carrier protein]. 3-Oxostearoyl-[acp] + NADPH + H+ <=> (3R)-3-Hydroxyoctadecanoyl-[acyl-carrier protein] + NADP+ (R07763, EC 1.1.1.100). Catalysed by 3-oxoacyl-[acyl-carrier protein] reductase: fabG, U0023_09125, U0023_10765, U0023_15440, U0023_17905, U0023_18620, U0023_25245, U0023_25255, U0023_32300.
(3R)-3-Hydroxyoctadecanoyl-[acyl-carrier protein] => (2E)-Octadecenoyl-[acp]. (3R)-3-Hydroxyoctadecanoyl-[acyl-carrier protein] <=> (2E)-Octadecenoyl-[acp] + H2O (R07764, EC 2.3.1.-, 4.2.1.-). Catalysed by 3-hydroxyacyl-[acyl-carrier-protein] dehydratase: U0023_09110, fabZ.
(2E)-Octadecenoyl-[acp] => Octadecanoyl-[acyl-carrier protein]. (2E)-Octadecenoyl-[acp] + NADH + H+ <=> Octadecanoyl-[acyl-carrier protein] + NAD+ (R07765, EC 1.3.1.9). Catalysed by enoyl-[acyl-carrier protein] reductase I: fabI.
Links Stearoyl-CoA and Oleoyl-CoA. Stearoyl-CoA + 2 Ferrocytochrome b5 + Oxygen + 2 H+ <=> Oleoyl-CoA + 2 Ferricytochrome b5 + 2 H2O (R02222, EC 1.14.19.1). Catalysed by stearoyl-CoA desaturase (Delta-9 desaturase): U0023_22335.

Modules complete in this genome
beta-Oxidation, acyl-CoA synthesis (M00086)
Fatty acid biosynthesis, initiation (M00082)
Fatty acid biosynthesis, elongation (M00083)
